AGORA 1.03 Bacteroides caccae ATCC 43185: Phenylalanine metabolism
Organism: Bacteroides caccae ATCC 43185
11 reactions and 11 genes.

- D-Erythrose 4-phosphate + Water + Phosphoenolpyruvate => 2-Dehydro-3-deoxy-D-arabino-heptonate 7-phosphate + hydrogenphosphate in the cytosol. 3-deoxy-D-arabino-heptulosonate 7-phosphate synthetase (EC 2.5.1.54), encoded by 411901.7.peg.1500.
- 2-Dehydro-3-deoxy-D-arabino-heptonate 7-phosphate => 3-Dehydroquinate + hydrogenphosphate in the cytosol. 3-dehydroquinate synthase (EC 4.2.3.4), encoded by 411901.7.peg.1559.
- 3-Dehydroquinate => 3-Dehydroshikimate + Water in the cytosol. 3-dehydroquinate dehydratase, irreversible (EC 4.2.1.10), encoded by 411901.7.peg.27.
- 3-Dehydroshikimate + proton + Nicotinamide adenine dinucleotide phosphate - reduced <=> Nicotinamide adenine dinucleotide phosphate + Shikimate in the cytosol. shikimate dehydrogenase (EC 1.1.1.25, 1.1.1.282), encoded by 411901.7.peg.1695.
- ATP + Shikimate => ADP + proton + Shikimate 5-phosphate in the cytosol. shikimate kinase (EC 2.7.1.71), encoded by 411901.7.peg.1490.
- Phosphoenolpyruvate + Shikimate 5-phosphate <=> 5-O-(1-Carboxyvinyl)-3-phosphoshikimate + hydrogenphosphate in the cytosol. 3-phosphoshikimate 1-carboxyvinyltransferase (EC 2.5.1.19), encoded by 411901.7.peg.2824.
- 5-O-(1-Carboxyvinyl)-3-phosphoshikimate => chorismate + hydrogenphosphate in the cytosol. chorismate synthase (EC 4.2.3.5), encoded by 411901.7.peg.2947.
- chorismate => Prephenate in the cytosol. chorismate mutase (EC 5.4.99.5), encoded by 411901.7.peg.1500.
- L-Arogenate + Oxaloacetate <=> L-aspartate(1-) + Prephenate in the cytosol. L-arogenate:2-oxoglutarate aminotransferase, encoded by 411901.7.peg.1459 or 411901.7.peg.1501.
- proton + Prephenate => carbon dioxide + Water + keto-phenylpyruvate in the cytosol. prephenate dehydratase (EC 4.2.1.51, 4.2.1.91), encoded by 411901.7.peg.1502.
- 2-Oxoglutarate + L-phenylalanine <=> L-glutamate(1-) + keto-phenylpyruvate in the cytosol. Phenylalanine Transaminase (EC 2.6.1.1, 2.6.1.5, 2.6.1.57), encoded by 411901.7.peg.1459 or 411901.7.peg.2085.

Genes: 411901.7.peg.1500, 411901.7.peg.2947, 411901.7.peg.1559, 411901.7.peg.27, 411901.7.peg.1459, 411901.7.peg.1501, 411901.7.peg.2085, 411901.7.peg.1502, 411901.7.peg.2824, 411901.7.peg.1695, 411901.7.peg.1490